# Cardiolipin Biosynthesis CL(20:4(5Z,8Z,11Z,14Z)/22:6(4Z,7Z,10Z,13Z,16Z,19Z)/22:5(7Z,10Z,13Z,16Z,19Z)/22:5(4Z,7Z,10Z,13Z,16Z)) (SMP0072217, PW073233)

Organism: Mus musculus
Category: Metabolic

## Description
Cardiolipin (CL) is an important component of the inner mitochondrial membrane where it constitutes about 20% of the total lipid composition. It is essential for the optimal function of numerous enzymes that are involved in mitochondrial energy metabolism (Wikipedia). Cardiolipin biosynthesis occurs mainly in the mitochondria, but there also exists an alternative synthesis route for CDP-diacylglycerol that takes place in the endoplasmic reticulum. This second route may supplement this pathway. All membrane-localized enzymes are coloured dark green in the image. First, dihydroxyacetone phosphate (or glycerone phosphate) from glycolysis is used by the cytosolic enzyme glycerol-3-phosphate dehydrogenase [NAD(+)] to synthesize sn-glycerol 3-phosphate. Second, the mitochondrial outer membrane enzyme glycerol-3-phosphate acyltransferase esterifies an acyl-group to the sn-1 position of sn-glycerol 3-phosphate to form 1-acyl-sn-glycerol 3-phosphate (lysophosphatidic acid or LPA). Third, the enzyme 1-acyl-sn-glycerol-3-phosphate acyltransferase converts LPA into phosphatidic acid (PA or 1,2-diacyl-sn-glycerol 3-phosphate) by esterifying an acyl-group to the sn-2 position of the glycerol backbone. PA is then transferred to the inner mitochondrial membrane to continue cardiolipin synthesis. Fourth, magnesium-dependent phosphatidate cytidylyltransferase catalyzes the conversion of PA into CDP-diacylglycerol. Fifth, CDP-diacylglycerol--glycerol-3-phosphate 3-phosphatidyltransferase synthesizes phosphatidylglycerophosphate (PGP). Sixth, phosphatidylglycerophosphatase and protein-tyrosine phosphatase dephosphorylates PGP to form phosphatidylglycerol (PG). Last, cardiolipin synthase catalyzes the synthesis of cardiolipin by transferring a phosphatidyl group from a second CDP-diacylglycerol to PG. It requires a divalent metal cation cofactor.

## Steps
1. NADH + Dihydroxyacetone phosphate + Hydrogen Ion => NAD + Glycerol 3-phosphate; catalyst: Glycerol-3-phosphate dehydrogenase [NAD(+)], cytoplasmic (Gpd1)
2. Arachidonyl-CoA + Glycerol 3-phosphate => Coenzyme A + LPA(20:4(5Z,8Z,11Z,14Z)/0:0); catalyst: Glycerol-3-phosphate acyltransferase 1, mitochondrial (Gpam)
3. Docosahexaenoyl-CoA + LPA(20:4(5Z,8Z,11Z,14Z)/0:0) => Coenzyme A + PA(20:4(5Z,8Z,11Z,14Z)/22:6(4Z,7Z,10Z,13Z,16Z,19Z)); catalyst: 1-acyl-sn-glycerol-3-phosphate acyltransferase epsilon (Agpat5)
4. Transport: PA(20:4(5Z,8Z,11Z,14Z)/22:6(4Z,7Z,10Z,13Z,16Z,19Z)) [Mitochondrial Outer Membrane] => PA(20:4(5Z,8Z,11Z,14Z)/22:6(4Z,7Z,10Z,13Z,16Z,19Z)) [Mitochondrial Inner Membrane]
5. Cytidine triphosphate + PA(20:4(5Z,8Z,11Z,14Z)/22:6(4Z,7Z,10Z,13Z,16Z,19Z)) => CDP-DG(20:4(5Z,8Z,11Z,14Z)/22:6(4Z,7Z,10Z,13Z,16Z,19Z)) + Pyrophosphate; catalyst: Phosphatidate cytidylyltransferase 2 (Cds2); EC 2.7.7.41
6. CDP-DG(20:4(5Z,8Z,11Z,14Z)/22:6(4Z,7Z,10Z,13Z,16Z,19Z)) + Glycerol 3-phosphate => PGP(20:4(5Z,8Z,11Z,14Z)/22:6(4Z,7Z,10Z,13Z,16Z,19Z)) + Cytidine monophosphate; catalyst: CDP-diacylglycerol--glycerol-3-phosphate 3-phosphatidyltransferase, mitochondrial (Pgs1); EC 2.7.8.5
7. PGP(20:4(5Z,8Z,11Z,14Z)/22:6(4Z,7Z,10Z,13Z,16Z,19Z)) + Water => PG(20:4(5Z,8Z,11Z,14Z)/22:6(4Z,7Z,10Z,13Z,16Z,19Z)) + Phosphate; catalyst: Phosphatidylglycerophosphatase and protein-tyrosine phosphatase 1 (Ptpmt1)
8. PG(20:4(5Z,8Z,11Z,14Z)/22:6(4Z,7Z,10Z,13Z,16Z,19Z)) + CDP-DG(22:5(7Z,10Z,13Z,16Z,19Z)/22:5(4Z,7Z,10Z,13Z,16Z)) => Cytidine monophosphate + CL(20:4(5Z,8Z,11Z,14Z)/22:6(4Z,7Z,10Z,13Z,16Z,19Z)/22:5(7Z,10Z,13Z,16Z,19Z)/22:5(4Z,7Z,10Z,13Z,16Z)); catalyst: Cardiolipin synthase (CMP-forming) (Crls1)

## Linked pathways
Glycolysis via Dihydroxyacetone phosphate

## Proteins
Glycerol-3-phosphate acyltransferase 1, mitochondrial (Gpam, Q61586); Phosphatidylglycerophosphatase and protein-tyrosine phosphatase 1 (Ptpmt1, Q66GT5); CDP-diacylglycerol--glycerol-3-phosphate 3-phosphatidyltransferase, mitochondrial (Pgs1, Q8BHF7); Phosphatidate cytidylyltransferase 2 (Cds2, Q99L43); 1-acyl-sn-glycerol-3-phosphate acyltransferase epsilon (Agpat5, Q9D1E8); Cardiolipin synthase (CMP-forming) (Crls1, Q80ZM8); Glycerol-3-phosphate dehydrogenase [NAD(+)], cytoplasmic (Gpd1, P13707)

## Metabolites
Arachidonyl-CoA; CDP-DG(20:4(5Z,8Z,11Z,14Z)/22:6(4Z,7Z,10Z,13Z,16Z,19Z)); CDP-DG(22:5(7Z,10Z,13Z,16Z,19Z)/22:5(4Z,7Z,10Z,13Z,16Z)); CL(20:4(5Z,8Z,11Z,14Z)/22:6(4Z,7Z,10Z,13Z,16Z,19Z)/22:5(7Z,10Z,13Z,16Z,19Z)/22:5(4Z,7Z,10Z,13Z,16Z)); Coenzyme A; Cytidine monophosphate; Cytidine triphosphate; Dihydroxyacetone phosphate; Docosahexaenoyl-CoA; Glycerol 3-phosphate; Hydrogen Ion; LPA(20:4(5Z,8Z,11Z,14Z)/0:0); NAD; NADH; PA(20:4(5Z,8Z,11Z,14Z)/22:6(4Z,7Z,10Z,13Z,16Z,19Z)); PG(20:4(5Z,8Z,11Z,14Z)/22:6(4Z,7Z,10Z,13Z,16Z,19Z)); PGP(20:4(5Z,8Z,11Z,14Z)/22:6(4Z,7Z,10Z,13Z,16Z,19Z)); Phosphate; Pyrophosphate; Water